Pentose and glucuronate interconversions in Xanthomonas citri subsp. citri Aw12879
Subsystem of Path2Models BMID000000142287, a genome-scale metabolic model of Xanthomonas citri subsp. citri Aw12879. It holds 12 reactions and 18 genes.
The model assigns no subsystems; reactions are grouped by the KEGG pathway of their KEGG reaction, so a group may be only a fragment of its pathway. Arrows are two-way because the pipeline did not curate directions.

reaction | equation | compartment | EC | gene rule | PMID
MNXR4653_i: D-Ribulose-5-phosphate 3-epimerase | D-xylulose 5-phosphate(2-) <-> D-ribulose 5-phosphate(2-) | intracellular | 5.1.3.1 | XCAW_00884 | -
MNXR35620_i: ATP:D-xylulose 5-phosphotransferase | H(+) + D-xylulose 5-phosphate(2-) + ADP <-> ATP + D-Xylulose | intracellular | 2.7.1.17 | XCAW_00052 or XCAW_02291 | -
MNXR32596_i: D-xylose aldose-ketose-isomerase | D-xylose <-> D-Xylulose | intracellular | 5.3.1.5 | XCAW_00070 or XCAW_02290 | -
MNXR37123_i: UTP:alpha-D-glucose-1-phosphate uridylyltransferase | H(+) + diphosphate(3-) + UDP-D-glucose(2-) <-> H(+) + UTP (3-) + alpha-D-glucose 1-phosphate(2-) | intracellular | 2.7.7.9 | XCAW_01957 | -
MNXR2849_i: D-glucuronate aldose-ketose-isomerase | D-glucopyranuronate <-> D-fructuronate | intracellular | 5.3.1.12 | XCAW_00046 | -
MNXR3421_i: D-Mannonate:NAD+ 5-oxidoreductase | H(+) + NADH(2-) + D-fructuronate <-> D-mannonate + NAD(+) | intracellular | 1.1.1.57 | XCAW_00063 | -
MNXR24865_i: UDP-glucose:NAD+ 6-oxidoreductase | H2O + UDP-D-glucose(2-) + 2 NAD(+) <-> 3 H(+) + 2 NADH(2-) + UDP-alpha-D-glucuronate(3-) | intracellular | 1.1.1.22 | XCAW_02774 or XCAW_04281 | -
MNXR6834_i: 2-Dehydro-3-deoxy-D-gluconate:NAD+ 5-oxidoreductase | H(+) + NADH(2-) + 3-deoxy-D-glycero-hexo-2,5-diulosonate <-> 2-dehydro-3-deoxy-D-gluconate + NAD(+) | intracellular | 1.1.1.125, 1.1.1.127 | XCAW_00563 | -
MNXR55612_i: D-Galacturonate aldose-ketose-isomerase | D-Tagaturonate <-> alpha-D-galacturonate | intracellular | 5.3.1.12 | XCAW_00046 | -
MNXR6566_i: 5-Dehydro-4-deoxy-D-glucuronate ketol-isomerase | 5-dehydro-4-deoxy-D-glucuronate <-> 3-deoxy-D-glycero-hexo-2,5-diulosonate | intracellular | 5.3.1.17 | XCAW_00562 | -
MNXR5727_i: 2,5-dioxopentanoate:NADP+ 5-oxidoreductase | H2O + NADP(+) + 2,5-dioxopentanoate <-> 2 H(+) + 2-oxoglutarate + NADPH | intracellular | 1.2.1.-, 1.2.1.26, 1.2.1.3 | XCAW_00057 or XCAW_00518 or XCAW_02596 | -
MNXR35714_i: (1->4)-alpha-D-galacturonan reducing-end-disaccharide-lyase | 4-(4-deoxy-alpha-D-gluc-4-enuronosyl)-D-galacturonate + Pectate <-> Pectate | intracellular | 4.2.2.2, 4.2.2.9 | XCAW_02038 or XCAW_03264 or XCAW_04262 | -

Genes: XCAW_00884, XCAW_00052, XCAW_02291, XCAW_00070, XCAW_02290, XCAW_01957, XCAW_02774, XCAW_04281, XCAW_00046, XCAW_00063, XCAW_02038, XCAW_03264, XCAW_04262, XCAW_00562, XCAW_00563, XCAW_00057, XCAW_00518, XCAW_02596